1408438.3 (emmamglass/ProbioticsAndWomensHealth): Glyoxylate and dicarboxylate metabolism
Organism: Hutsoniella sourekii ATCC 700629
5 reactions and 6 genes.
The model file names no subsystems; reactions are grouped by the subsystem or pathway that their identifiers have in BiGG, VMH, KEGG or MetaCyc, so a group may be only a fragment of its pathway.
Identifiers like rsa:RSal33209_0845 are KEGG genes, often of other species, which seem to stand in for this genome's matching genes.

1. CAT, EC 1.11.1.21, 1.11.1.6
   2 H2O2 -> O2 + 2 H2O  (cytosol)
   Genes: rsa:RSal33209_0845

2. Aminomethyltransferase, EC 1.4.4.2, 1.8.1.4, 2.1.2.10
   NAD + Glycine + Tetrahydrofolate <-> 5-10-Methylenetetrahydrofolate + NADH + CO2 + NH3  (cytosol)
   Genes: abae:CL176_03720 or sha:SH0266 or lao:AOX59_12465

3. (3R)-3-Hydroxybutanoyl-CoA hydro-lyase, EC 4.2.1.55
   (R)-3-Hydroxybutanoyl-CoA <-> H2O + Crotonyl-CoA  (cytosol)
   Genes: sted:SPTER_29440

4. 2-Keto-4-Hydroxyglutaric Aldolase, EC 4.1.3.16, 4.1.3.42
   4-Hydroxy-2-oxoglutarate <-> Glyoxalate + Pyruvate  (cytosol)
   Genes: eav:EH197_12820

5. 3-Oxalomalate Glyoxylate-Lyase (Oxaloacetate-Forming), EC 4.1.3.13
   3-Oxalomalate <-> Oxaloacetate + Glyoxalate  (cytosol)